# Inositol phosphate metabolism - Microbacterium sp. CGR1
KEGG pathway mim00562
Organism: Microbacterium sp. CGR1 (Prokaryotes > Bacteria > Actinomycetota > Microbacterium)
The steps and any description are KEGG's general ones. This genome's genes are matched to them by orthology.
Class: Metabolism > Carbohydrate metabolism

Reactions:
1D-myo-Inositol 3-phosphate => myo-Inositol. 1D-myo-Inositol 3-phosphate + H2O <=> myo-Inositol + Orthophosphate (R01187, EC 3.1.3.25). Catalysed by myo-inositol-1(or 4)-monophosphatase: AKG07_16795.
1-Phosphatidyl-D-myo-inositol => Inositol 1-phosphate. 1-Phosphatidyl-D-myo-inositol + H2O <=> Inositol 1-phosphate + 1,2-Diacyl-sn-glycerol (R03332, EC 3.1.4.3). Catalysed by phospholipase C: AKG07_12570.
Inositol 1-phosphate => myo-Inositol. Inositol 1-phosphate + H2O <=> myo-Inositol + Orthophosphate (R01185, EC 3.1.3.25). Catalysed by myo-inositol-1(or 4)-monophosphatase: AKG07_16795.
3-Oxopropanoate => Acetyl-CoA. 3-Oxopropanoate + CoA + NAD+ <=> Acetyl-CoA + CO2 + NADH + H+ (R00705, EC 1.2.1.18, 1.2.1.27). Catalysed by malonate-semialdehyde dehydrogenase (acetylating) / methylmalonate-semialdehyde dehydrogenase: AKG07_10410, AKG07_10605.
3-Oxopropanoate => Acetyl-CoA. 3-Oxopropanoate + CoA + NADP+ <=> Acetyl-CoA + CO2 + NADPH + H+ (R00706, EC 1.2.1.18). Catalysed by malonate-semialdehyde dehydrogenase (acetylating) / methylmalonate-semialdehyde dehydrogenase: AKG07_10410, AKG07_10605.
Glycerone phosphate => D-Glyceraldehyde 3-phosphate. D-Glyceraldehyde 3-phosphate <=> Glycerone phosphate (R01015, EC 5.3.1.1). Catalysed by triosephosphate isomerase (TIM): AKG07_05845.
myo-Inositol 4-phosphate => myo-Inositol. myo-Inositol 4-phosphate + H2O <=> myo-Inositol + Orthophosphate (R01186, EC 3.1.3.25). Catalysed by myo-inositol-1(or 4)-monophosphatase: AKG07_16795.
